Cardiolipin Biosynthesis CL(i-12:0/i-12:0/i-18:0/i-21:0) (SMP0051293, PW052201)

Organism: Homo sapiens
Category: Disease

Reactions and transport:
1. NADH + Dihydroxyacetone phosphate + Hydrogen Ion => NAD + Glycerol 3-phosphate; catalyst: Glycerol-3-phosphate dehydrogenase [NAD(+)], cytoplasmic (GPD1)
2. Isododecanoyl-CoA + Glycerol 3-phosphate => Coenzyme A + LPA(i-12:0/0:0); catalyst: Glycerol-3-phosphate acyltransferase 1, mitochondrial (GPAM)
3. LPA(i-12:0/0:0) + Isododecanoyl-CoA => Coenzyme A + PA(i-12:0/i-12:0); catalyst: 1-acyl-sn-glycerol-3-phosphate acyltransferase epsilon (AGPAT5)
4. PA(i-12:0/i-12:0) + Cytidine triphosphate => Pyrophosphate + CDP-DG(i-12:0/i-12:0); catalyst: Phosphatidate cytidylyltransferase 2 (CDS2); EC 2.7.7.41
5. CDP-DG(i-12:0/i-12:0) + Glycerol 3-phosphate => Cytidine monophosphate + PGP(i-12:0/i-12:0); catalyst: CDP-diacylglycerol--glycerol-3-phosphate 3-phosphatidyltransferase, mitochondrial (PGS1); EC 2.7.8.5
6. Water + PGP(i-12:0/i-12:0) => PG(i-12:0/i-12:0) + Phosphate; catalyst: Phosphatidylglycerophosphatase and protein-tyrosine phosphatase 1 (PTPMT1)
7. PG(i-12:0/i-12:0) + CDP-DG(i-18:0/i-21:0) => Cytidine monophosphate + CL(i-12:0/i-12:0/i-18:0/i-21:0); catalyst: Cardiolipin synthase (CRLS1)

Linked pathways:
Glycolysis via Dihydroxyacetone phosphate

Proteins:
Phosphatidate cytidylyltransferase 2 (CDS2, O95674); Cardiolipin synthase (CRLS1, Q9UJA2); CDP-diacylglycerol--glycerol-3-phosphate 3-phosphatidyltransferase, mitochondrial (PGS1, Q32NB8); Glycerol-3-phosphate acyltransferase 1, mitochondrial (GPAM, Q9HCL2); Glycerol-3-phosphate dehydrogenase [NAD(+)], cytoplasmic (GPD1, P21695); Phosphatidylglycerophosphatase and protein-tyrosine phosphatase 1 (PTPMT1, Q8WUK0); 1-acyl-sn-glycerol-3-phosphate acyltransferase epsilon (AGPAT5, Q9NUQ2)

Metabolites:
CDP-DG(i-12:0/i-12:0); CDP-DG(i-18:0/i-21:0); CL(i-12:0/i-12:0/i-18:0/i-21:0); Coenzyme A; Cytidine monophosphate; Cytidine triphosphate; Dihydroxyacetone phosphate; Glycerol 3-phosphate; Hydrogen Ion; Isododecanoyl-CoA; LPA(i-12:0/0:0); NAD; NADH; PA(i-12:0/i-12:0); PG(i-12:0/i-12:0); PGP(i-12:0/i-12:0); Phosphate; Pyrophosphate; Water

Summary:
Cardiolipin (CL) is an important component of the inner mitochondrial membrane where it constitutes about 20% of the total lipid composition. It is essential for the optimal function of numerous enzymes that are involved in mitochondrial energy metabolism. (Wikipedia) Cardiolipin biosynthesis occurs mainly in the mitochondria, but there also exists an alternative synthesis route for CDP-diacylglycerol that takes place in the endoplasmic reticulum. This second route may supplement this pathway. All membrane-localized enzymes are coloured dark green in the image. First, dihydroxyacetone phosphate (or glycerone phosphate) from glycolysis is used by the cytosolic enzyme glycerol-3-phosphate dehydrogenase [NAD(+)] to synthesize sn-glycerol 3-phosphate. Second, the mitochondrial outer membrane enzyme glycerol-3-phosphate acyltransferase esterifies an acyl-group to the sn-1 position of sn-glycerol 3-phosphate to form 1-acyl-sn-glycerol 3-phosphate (lysophosphatidic acid or LPA). Third, the enzyme 1-acyl-sn-glycerol-3-phosphate acyltransferase converts LPA into phosphatidic acid (PA or 1,2-diacyl-sn-glycerol 3-phosphate) by esterifying an acyl-group to the sn-2 position of the glycerol backbone. PA is then transferred to the inner mitochondrial membrane to continue cardiolipin synthesis. Fourth, magnesium-dependent phosphatidate cytidylyltransferase catalyzes the conversion of PA into CDP-diacylglycerol. Fifth, CDP-diacylglycerol--glycerol-3-phosphate 3-phosphatidyltransferase synthesizes phosphatidylglycerophosphate (PGP). Sixth, phosphatidylglycerophosphatase and protein-tyrosine phosphatase dephosphorylates PGP to form phosphatidylglycerol (PG). Last, cardiolipin synthase catalyzes the synthesis of cardiolipin by transferring a phosphatidyl group from a second CDP-diacylglycerol to PG. It requires a divalent metal cation cofactor. Newly synthesized cardiolipins undergo remodeling, a process carried out by the enzyme tafazzin. A mutated tafazzin gene disrupts this post-synthetic remodeling and causes Barth syndrome (BTHS), an X-linked human disease (PMID: 16973164). BTHS patients seem to lack acyl specificity and consequently, many potential cardiolipin species can exist (PMID: 16226238).

References:
PMID 16678169, PMID 21173190, PMID 22409430, PMID 18238778, PMID 16460752, PMID 24549054, PMID 7772607, PMID 14702039, PMID 17974005